Nicotinate and nicotinamide metabolism in Carnobacterium maltaromaticum
Subsystem of Carnobacterium_maltaromaticum_A35_bc79_testmultiplegenomes (TheMEMOLab/SalmonMicrobialGenomeAtlas_SMGA), a genome-scale metabolic model of Carnobacterium maltaromaticum. It holds 12 reactions and 17 genes.
The model file names no subsystems; reactions are grouped by the subsystem or pathway that their identifiers have in BiGG, VMH, KEGG or MetaCyc, so a group may be only a fragment of its pathway.

- ATP + Nicotinamide adenine dinucleotide <-> ADP + H+ + Nicotinamide adenine dinucleotide phosphate in the cytosol. ATP NAD plus 2 phosphotransferase (EC 2.7.1.23), encoded by Carnobacterium_maltaromaticum_A35_bc79__testmultiplegenomes.RAST.CDS.2773.
- ATP + NMN -> Diphosphate + Nicotinamide adenine dinucleotide in the cytosol. ATP nicotinamide nucleotide adenylyltransferase (EC 2.7.7.1, 2.7.7.18), encoded by Carnobacterium_maltaromaticum_A35_bc79__testmultiplegenomes.RAST.CDS.1405.
- H2O + NMN <-> Ammonium + Nicotinate D-ribonucleotide in the cytosol. Nicotinamide D ribonucleotide amidohydrolase (EC 3.5.1.42), encoded by Carnobacterium_maltaromaticum_A35_bc79__testmultiplegenomes.RAST.CDS.2492 or Carnobacterium_maltaromaticum_A35_bc79__testmultiplegenomes.RAST.CDS.2493.
- Diphosphate + Nicotinate D-ribonucleotide <-> 5-Phospho-alpha-D-ribose 1-diphosphate + Nicotinate in the cytosol. Nicotinate D ribonucleotide diphosphate phosphoribosyltransferase (EC 2.4.2.11), encoded by Carnobacterium_maltaromaticum_A35_bc79__testmultiplegenomes.RAST.CDS.3162 or Carnobacterium_maltaromaticum_A35_bc79__testmultiplegenomes.RAST.CDS.3163.
- Phosphate + Nicotinate D-ribonucleoside <-> H+ + Alpha-D-Ribose 1-phosphate + Nicotinate in the cytosol. Nicotinate D ribonucleoside orthophosphate ribosyltransferase (EC 2.4.2.1), encoded by Carnobacterium_maltaromaticum_A35_bc79__testmultiplegenomes.RAST.CDS.1815 or Carnobacterium_maltaromaticum_A35_bc79__testmultiplegenomes.RAST.CDS.1901 or Carnobacterium_maltaromaticum_A35_bc79__testmultiplegenomes.RAST.CDS.3245 or Carnobacterium_maltaromaticum_A35_bc79__testmultiplegenomes.RAST.CDS.3246.
- ATP + H2O + 5-Phospho-alpha-D-ribose 1-diphosphate + Nicotinate -> ADP + Phosphate + H+ + Diphosphate + Nicotinate D-ribonucleotide in the cytosol. nicotinic acid mononucleotide pyrophosphorylase (EC 2.4.2.11, 6.3.4.21), encoded by Carnobacterium_maltaromaticum_A35_bc79__testmultiplegenomes.RAST.CDS.3163 or Carnobacterium_maltaromaticum_A35_bc79__testmultiplegenomes.RAST.CDS.3162.
- ATP + Nicotinate D-ribonucleotide <-> Diphosphate + Deamino-NAD+ in the cytosol. ATP nicotinamide nucleotide adenylyltransferase (EC 2.7.7.1, 2.7.7.18), encoded by Carnobacterium_maltaromaticum_A35_bc79__testmultiplegenomes.RAST.CDS.1405.
- ATP + Ammonium + Deamino-NAD+ -> 2 H+ + Diphosphate + AMP + Nicotinamide adenine dinucleotide in the cytosol. deamido NAD plus ammonia ligase AMP forming (EC 6.3.1.5, 6.3.5.1), encoded by Carnobacterium_maltaromaticum_A35_bc79__testmultiplegenomes.RAST.CDS.3161.
- H2O + Nicotinate D-ribonucleotide -> Phosphate + Nicotinate D-ribonucleoside in the cytosol. Nicotinate D ribonucleotide phosphohydrolase (EC 3.1.3.5), encoded by Carnobacterium_maltaromaticum_A35_bc79__testmultiplegenomes.RAST.CDS.221 or Carnobacterium_maltaromaticum_A35_bc79__testmultiplegenomes.RAST.CDS.220 or Carnobacterium_maltaromaticum_A35_bc79__testmultiplegenomes.RAST.CDS.4157 or Carnobacterium_maltaromaticum_A35_bc79__testmultiplegenomes.RAST.CDS.4156.
- Phosphate + N Ribosylnicotinamide <-> H+ + Alpha-D-Ribose 1-phosphate + Nicotinamide in the cytosol. N Ribosylnicotinamide orthophosphate ribosyltransferase (EC 2.4.2.1), encoded by (Carnobacterium_maltaromaticum_A35_bc79__testmultiplegenomes.RAST.CDS.1815 or Carnobacterium_maltaromaticum_A35_bc79__testmultiplegenomes.RAST.CDS.3245 or Carnobacterium_maltaromaticum_A35_bc79__testmultiplegenomes.RAST.CDS.3246 or Carnobacterium_maltaromaticum_A35_bc79__testmultiplegenomes.RAST.CDS.1901) or (Carnobacterium_maltaromaticum_A35_bc79__testmultiplegenomes.RAST.CDS.1815 or Carnobacterium_maltaromaticum_A35_bc79__testmultiplegenomes.RAST.CDS.3245 or Carnobacterium_maltaromaticum_A35_bc79__testmultiplegenomes.RAST.CDS.3246).
- H2O + Nicotinamide -> Ammonium + Nicotinate in the cytosol. Nicotinamide amidohydrolase (EC 3.5.1.19, 3.5.1.4), encoded by Carnobacterium_maltaromaticum_A35_bc79__testmultiplegenomes.RAST.CDS.1458 or Carnobacterium_maltaromaticum_A35_bc79__testmultiplegenomes.RAST.CDS.1457.
- H2O + NMN -> Phosphate + N Ribosylnicotinamide in the cytosol. Nicotinamide ribonucleotide phosphohydrolase (EC 3.1.3.5), encoded by Carnobacterium_maltaromaticum_A35_bc79__testmultiplegenomes.RAST.CDS.221 or Carnobacterium_maltaromaticum_A35_bc79__testmultiplegenomes.RAST.CDS.220 or Carnobacterium_maltaromaticum_A35_bc79__testmultiplegenomes.RAST.CDS.4157 or Carnobacterium_maltaromaticum_A35_bc79__testmultiplegenomes.RAST.CDS.4156.

Genes: Carnobacterium_maltaromaticum_A35_bc79__testmultiplegenomes.RAST.CDS.2773, Carnobacterium_maltaromaticum_A35_bc79__testmultiplegenomes.RAST.CDS.1405, Carnobacterium_maltaromaticum_A35_bc79__testmultiplegenomes.RAST.CDS.3161, Carnobacterium_maltaromaticum_A35_bc79__testmultiplegenomes.RAST.CDS.1458, Carnobacterium_maltaromaticum_A35_bc79__testmultiplegenomes.RAST.CDS.1457, Carnobacterium_maltaromaticum_A35_bc79__testmultiplegenomes.RAST.CDS.3162, Carnobacterium_maltaromaticum_A35_bc79__testmultiplegenomes.RAST.CDS.3163, Carnobacterium_maltaromaticum_A35_bc79__testmultiplegenomes.RAST.CDS.1815, Carnobacterium_maltaromaticum_A35_bc79__testmultiplegenomes.RAST.CDS.3245, Carnobacterium_maltaromaticum_A35_bc79__testmultiplegenomes.RAST.CDS.3246, Carnobacterium_maltaromaticum_A35_bc79__testmultiplegenomes.RAST.CDS.1901, Carnobacterium_maltaromaticum_A35_bc79__testmultiplegenomes.RAST.CDS.2492, Carnobacterium_maltaromaticum_A35_bc79__testmultiplegenomes.RAST.CDS.2493, Carnobacterium_maltaromaticum_A35_bc79__testmultiplegenomes.RAST.CDS.221, Carnobacterium_maltaromaticum_A35_bc79__testmultiplegenomes.RAST.CDS.220, Carnobacterium_maltaromaticum_A35_bc79__testmultiplegenomes.RAST.CDS.4157, Carnobacterium_maltaromaticum_A35_bc79__testmultiplegenomes.RAST.CDS.4156